pyrimidine deoxyribonucleotides de novo biosynthesis III in an organism or community that the file does not name
Subsystem of TRUNC_070 (petemeng/metagenomics-best-practices), a genome-scale metabolic model of an organism or community that the file does not name. It holds 51 reactions and 9 genes.

- H2O + ATP → H+ + ADP + Phosphate in the cytosol. ATP phosphohydrolase (protein-secreting) (EC 7.1.2.2), encoded by TRUNC_070__k141_33473_16 or TRUNC_070__k141_21507_134.
- H2O + NAD → 2 H+ + AMP + Nicotinamide ribonucleotide in the cytosol. NAD+ phosphohydrolase (EC 3.6.1.23, 3.6.1.9), encoded by TRUNC_070__k141_31077_42 or TRUNC_070__k141_50134_60.
- ATP + 2'-Deoxy-5-hydroxymethylcytidine-5'-diphosphate ⇌ ADP + 2'-Deoxy-5-hydroxymethylcytidine-5'-triphosphate in the cytosol. ATP:2'-deoxy-5-hydroxymethylcytidine-5'-diphosphate phosphotransferase (EC 2.7.4.6), encoded by TRUNC_070__k141_26498_10 or TRUNC_070__k141_52732_4.
- ADP + 2'-Deoxy-5-hydroxymethylcytidine-5'-diphosphate ⇌ H+ + ATP + 5-Hydroxymethyldeoxycytidylate in the cytosol. ATP:5-hydroxymethyldeoxycytidylate phosphotransferase (EC 2.7.4.12, 2.7.4.13, 2.7.4.9), encoded by TRUNC_070__k141_38696_10.
- ATP + UDP ⇌ ADP + UTP in the cytosol. ATP:UDP phosphotransferase (EC 2.7.4.6), encoded by TRUNC_070__k141_26498_10 or TRUNC_070__k141_52732_4.
- H2O + UTP → H+ + Phosphate + UDP in the cytosol. UTP phosphohydrolase (EC 3.6.1.15), no gene assigned.
- H2O + UTP → 2 H+ + PPi + UMP in the cytosol. Uridine triphosphate pyrophosphohydrolase (EC 3.6.1.23, 3.6.1.9), encoded by TRUNC_070__k141_31077_42 or TRUNC_070__k141_50134_60.
- H2O + FAD → 2 H+ + AMP + FMN in the cytosol. FAD nucleotidohydrolase (EC 3.6.1.23, 3.6.1.9), encoded by TRUNC_070__k141_31077_42 or TRUNC_070__k141_50134_60.
- H2O + UDP-glucose → 2 H+ + UMP + Glucose-1-phosphate in the cytosol. UDP-glucose glucophosphohydrolase (EC 3.6.1.23, 3.6.1.9), encoded by TRUNC_070__k141_31077_42 or TRUNC_070__k141_50134_60.
- ATP + GDP ⇌ ADP + GTP in the cytosol. ATP:GDP phosphotransferase (EC 2.7.4.6), encoded by TRUNC_070__k141_26498_10 or TRUNC_070__k141_52732_4.
- H2O + GTP → H+ + Phosphate + GDP in the cytosol. GTP phosphohydrolase (vesicle-releasing) (EC 3.6.1.15), no gene assigned.
- H2O + GTP → 2 H+ + PPi + GMP in the cytosol. GTP diphosphohydrolase (diphosphate-forming) (EC 3.6.1.23, 3.6.1.9), encoded by TRUNC_070__k141_31077_42 or TRUNC_070__k141_50134_60.
- H2O + 3-phosphoadenylylsulfate → 2 H+ + Adenosine 3-5-bisphosphate + Sulfate in the cytosol. 3'-phosphoadenylyl-sulfate sulfohydrolase (EC 3.6.1.23, 3.6.1.9), encoded by TRUNC_070__k141_31077_42 or TRUNC_070__k141_50134_60.
- H2O + TPP → 2 H+ + Phosphate + Thiamine phosphate in the cytosol. Thiamin diphosphate phosphohydrolase (EC 3.6.1.15), no gene assigned.
- H+ + ATP + dTMP ⇌ ADP + dTDP in the cytosol. ATP:dTMP phosphotransferase (EC 2.7.4.12, 2.7.4.13, 2.7.4.9), encoded by TRUNC_070__k141_38696_10.
- ATP + dTDP ⇌ ADP + TTP in the cytosol. ATP:dTDP phosphotransferase (EC 2.7.4.6), encoded by TRUNC_070__k141_26498_10 or TRUNC_070__k141_52732_4.
- H2O + TTP → H+ + Phosphate + dTDP in the cytosol. NUCLEOSIDE-TRIPHOSPHATASE-RXN (EC 3.6.1.15), no gene assigned.
- H2O + XTP → 2 H+ + PPi + XMP in the cytosol. XTP pyrophosphohydrolase (EC 3.6.1.23, 3.6.1.9), encoded by TRUNC_070__k141_31077_42 or TRUNC_070__k141_50134_60.
- H2O + Deamido-NAD → 2 H+ + AMP + Nicotinate ribonucleotide in the cytosol. Deamino-NAD+ nucleotidohydrolase (EC 3.6.1.23, 3.6.1.9), encoded by TRUNC_070__k141_31077_42 or TRUNC_070__k141_50134_60.
- H2O + Dephospho-CoA → 2 H+ + AMP + Phosphopantetheine in the cytosol. Dephospho-CoA nucleotidohydrolase (EC 3.6.1.23, 3.6.1.9), encoded by TRUNC_070__k141_31077_42 or TRUNC_070__k141_50134_60.
- H2O + Dinucleotide → 2 Mononucleotide in the cytosol. Dinucleotide nucleotidohydrolase (EC 3.6.1.23, 3.6.1.9), encoded by TRUNC_070__k141_31077_42 or TRUNC_070__k141_50134_60.
- ATP + Deoxynucleoside phosphate ⇌ ADP + Deoxynucleoside diphosphate in the cytosol. ATP:deoxynucleoside-phosphate phosphotransferase (EC 2.7.4.25, 2.7.4.14, 2.7.4.13), encoded by TRUNC_070__k141_38696_10 or TRUNC_070__k141_51470_21.
- H2O + XTP → H+ + Phosphate + XDP in the cytosol. nucleoside-triphosphatase (XTP) (EC 3.6.1.15), no gene assigned.
- H2O + 6-Thioinosine-5'-triphosphate → H+ + PPi + 6-Thioinosine 5'-monophosphate in the cytosol. inosine triphosphate pyrophosphatase (EC 3.6.1.23, 3.6.1.9), encoded by TRUNC_070__k141_31077_42 or TRUNC_070__k141_50134_60.
- ATP + NDP ⇌ ADP + NTP in the cytosol. ATP:nucleoside-diphosphate phosphotransferase (EC 2.7.4.6), encoded by TRUNC_070__k141_26498_10 or TRUNC_070__k141_52732_4.
- H2O + NTP → H+ + Phosphate + NDP in the cytosol. NTP phosphohydrolase (EC 3.6.1.15), no gene assigned.
- H2O + CTP → H+ + Phosphate + CDP in the cytosol. CTP phosphohydrolase (EC 3.6.1.15), no gene assigned.
- ATP + CDP ⇌ ADP + CTP in the cytosol. ATP:CDP phosphotransferase (EC 2.7.4.6), encoded by TRUNC_070__k141_26498_10 or TRUNC_070__k141_52732_4.
- CDP + trdrd → H2O + dCDP + trdox in the cytosol. 2'-Deoxycytidine diphosphate:oxidized-thioredoxin 2'-oxidoreductase (EC 1.17.4.1), no gene assigned.
- ATP + dCDP ⇌ ADP + dCTP in the cytosol. ATP:dCDP phosphotransferase (EC 2.7.4.6), encoded by TRUNC_070__k141_26498_10 or TRUNC_070__k141_52732_4.
- H2O + dCTP → H+ + Phosphate + dCDP in the cytosol. nucleoside triphosphate phosphohydrolase (EC 3.6.1.15), no gene assigned.
- H2O + trdox + 2'-Deoxyribonucleoside diphosphate ⇌ trdrd + Ribonucleoside diphosphate in the cytosol. 2'-Deoxyribonucleoside diphosphate:oxidized-thioredoxin 2'-oxidoreductase (EC 1.17.4.1), no gene assigned.
- ADP + trdrd → H2O + dADP + trdox in the cytosol. 2'-Deoxyadenosine 5'-diphosphate:oxidized-thioredoxin 2'-oxidoreductase (EC 1.17.4.1), no gene assigned.
- ATP + dADP ⇌ ADP + dATP in the cytosol. ATP:dADP phosphotransferase (EC 2.7.4.6), encoded by TRUNC_070__k141_26498_10 or TRUNC_070__k141_52732_4.
- H2O + dATP → H+ + Phosphate + dADP in the cytosol. nucleoside triphosphate phosphohydrolase (EC 3.6.1.15), no gene assigned.
- GDP + trdrd → H2O + dGDP + trdox in the cytosol. 2'-Deoxyguanosine 5'-diphosphate:oxidized-thioredoxin 2'-oxidoreductase (EC 1.17.4.1), no gene assigned.
- ATP + dGDP ⇌ ADP + dGTP in the cytosol. ATP:dGDP phosphotransferase (EC 2.7.4.6), encoded by TRUNC_070__k141_26498_10 or TRUNC_070__k141_52732_4.
- H2O + dGTP → 2 H+ + PPi + dGMP in the cytosol. 2'-Deoxyguanosine 5'-triphosphate diphosphohydrolase (EC 3.6.1.23, 3.6.1.9), encoded by TRUNC_070__k141_31077_42 or TRUNC_070__k141_50134_60.
- H+ + ATP + dGMP ⇌ ADP + dGDP in the cytosol. ATP:(d)GMP phosphotransferase (EC 2.7.4.12, 2.7.4.13, 2.7.4.9), encoded by TRUNC_070__k141_38696_10 or TRUNC_070__k141_56029_19.
- H2O + dGTP → H+ + Phosphate + dGDP in the cytosol. nucleoside triphosphate phosphohydrolase (EC 3.6.1.15), no gene assigned.
- UDP + trdrd → H2O + dUDP + trdox in the cytosol. 2'-Deoxyuridine 5'-diphosphate:oxidized-thioredoxin 2'-oxidoreductase (EC 1.17.4.1), no gene assigned.
- H+ + ATP + dUMP ⇌ ADP + dUDP in the cytosol. ATP:dUMP phosphotransferase (EC 2.7.4.12, 2.7.4.13, 2.7.4.9), encoded by TRUNC_070__k141_38696_10.
- ATP + dUDP ⇌ ADP + dUTP in the cytosol. ATP:dUDP phosphotransferase (EC 2.7.4.6), encoded by TRUNC_070__k141_26498_10 or TRUNC_070__k141_52732_4.
- H2O + dUTP → 2 H+ + PPi + dUMP in the cytosol. dUTP nucleotidohydrolase (EC 3.6.1.23, 3.6.1.9), encoded by TRUNC_070__k141_31077_42 or TRUNC_070__k141_50134_60.
- H2O + dUTP → H+ + Phosphate + dUDP in the cytosol. dUTP nucleotidohydrolase (EC 3.6.1.15), no gene assigned.
- H2O + ITP → H+ + Phosphate + IDP in the cytosol. ITP phosphohydrolase (EC 3.6.1.15), no gene assigned.
- ATP + IDP ⇌ ADP + ITP in the cytosol. ATP:IDP phosphotransferase (EC 2.7.4.6), encoded by TRUNC_070__k141_26498_10 or TRUNC_070__k141_52732_4.
- H2O + ITP → 2 H+ + PPi + IMP in the cytosol. Inosine 5'-triphosphate pyrophosphohydrolase (EC 3.6.1.23, 3.6.1.9), encoded by TRUNC_070__k141_31077_42 or TRUNC_070__k141_50134_60.
- ATP + dIDP ⇌ ADP + dITP in the cytosol. ATP:dIDP phosphotransferase (EC 2.7.4.6), encoded by TRUNC_070__k141_26498_10 or TRUNC_070__k141_52732_4.
- H2O + dITP → 2 H+ + PPi + dIMP in the cytosol. 2'-Deoxyinosine-5'-triphosphate pyrophosphohydrolase (EC 3.6.1.23, 3.6.1.9), encoded by TRUNC_070__k141_31077_42 or TRUNC_070__k141_50134_60.
- H2O + dITP → H+ + Phosphate + dIDP in the cytosol. nucleoside-triphosphatase (dITP) (EC 3.6.1.15), no gene assigned.